EMBL GEMs Alistipes finegoldii DSM 17242: Energy Metabolism
Organism: Alistipes finegoldii DSM 17242
4 reactions and 4 genes.
The model file names no subsystems; reactions are grouped by the subsystem or pathway that their identifiers have in BiGG, VMH, KEGG or MetaCyc, so a group may be only a fragment of its pathway.

1. Quinon:iron(III) oxidoreductase
   2 Fe3+ [extracellular space] + Ubiquinol [cytosol] → 2 Fe2+ [extracellular space] + 2 H+ [extracellular space] + Ubiquinone [cytosol]

2. NADH dehydrogenase
   3 H+ [cytosol] + NADH [cytosol] + Ubiquinone [cytosol] → NAD+ [cytosol] + 2 H+ [extracellular space] + Ubiquinol [cytosol]
   Genes: WP_014774468.1

3. Rubredoxin oxidoreductase
   NADH + 2 Rubredoxin oxidized → H+ + NAD+ + 2 Rubredoxin reduced  (cytosol)

4. Rubredoxin oxygen reductase
   4 H+ + O2 + 4 Rubredoxin reduced → 2 H2O + 4 Rubredoxin oxidized  (cytosol)
   Genes: (PGV62_RS08680 and WP_009598603.1) or (WP_009598603.1 and rd)

Genes: WP_014774468.1, PGV62_RS08680, WP_009598603.1, rd